A KEGG organism pathway
Organism: Salmonella enterica subsp. enterica serovar Agona 24249 (Prokaryotes > Bacteria > Enterobacteria > Salmonella) (part 3 of 3)
Genes are placed on KEGG's reference pathway by orthology. The organism may not use every step.

## Further reactions
* Phosphatidate <=> 1-Acyl-sn-glycerol 3-phosphate. Phosphatidate + CoA <=> 1-Acyl-sn-glycerol 3-phosphate + Acyl-CoA (R02241, EC 2.3.1.51). Catalysed by 1-acyl-sn-glycerol-3-phosphate acyltransferase: Q786_15450.
* 1,2-Diacyl-sn-glycerol <=> Phosphatidate. ATP + 1,2-Diacyl-sn-glycerol <=> ADP + Phosphatidate (R02240, EC 2.7.1.107). Catalysed by diacylglycerol kinase (ATP): Q786_20785.
* Phosphatidylcholine <=> (9Z,12Z,15Z)-Octadecatrienoic acid. Phosphatidylcholine + H2O <=> 1-Acyl-sn-glycero-3-phosphocholine + (9Z,12Z,15Z)-Octadecatrienoic acid (R07859, EC 3.1.1.4). Catalysed by phospholipase A1/A2: Q786_19395.
* Phosphatidylcholine <=> (9Z,12Z,15Z)-Octadecatrienoic acid. Phosphatidylcholine + H2O <=> 2-Acyl-sn-glycero-3-phosphocholine + (9Z,12Z,15Z)-Octadecatrienoic acid (R07860, EC 3.1.1.32). Catalysed by phospholipase A1/A2: Q786_19395.
* ADP <=> ATP. ATP + NDP <=> ADP + Nucleoside triphosphate (R00331, EC 2.7.4.6). Catalysed by nucleoside-diphosphate kinase: Q786_12500.
* L-Glutamate 5-semialdehyde <=> L-Glutamyl 5-phosphate. L-Glutamate 5-semialdehyde + Orthophosphate + NADP+ <=> L-Glutamyl 5-phosphate + NADPH + H+ (R03313, EC 1.2.1.41). Catalysed by glutamate-5-semialdehyde dehydrogenase: Q786_01595.
* N-Acetyl-L-glutamate 5-semialdehyde <=> N-Acetyl-L-glutamate 5-phosphate. N-Acetyl-L-glutamate 5-semialdehyde + Orthophosphate + NADP+ <=> N-Acetyl-L-glutamate 5-phosphate + NADPH + H+ (R03443, EC 1.2.1.38). Catalysed by N-acetyl-gamma-glutamyl-phosphate reductase: Q786_20205.
* L-Ornithine <=> Putrescine. L-Ornithine <=> Putrescine + CO2 (R00670, EC 4.1.1.17). Catalysed by ornithine decarboxylase: Q786_03450, Q786_15095.
* S-Adenosylmethioninamine + Putrescine <=> Spermidine. S-Adenosylmethioninamine + Putrescine <=> 5'-Methylthioadenosine + Spermidine (R01920, EC 2.5.1.16). Catalysed by spermidine synthase: Q786_00880.
* sn-Glycerol 3-phosphate <=> Glycerone phosphate. sn-Glycerol 3-phosphate + NAD+ <=> Glycerone phosphate + NADH + H+ (R00842, EC 1.1.1.94). Catalysed by glycerol-3-phosphate dehydrogenase (NAD(P)+): Q786_18090.
* sn-Glycerol 3-phosphate <=> Glycerone phosphate. sn-Glycerol 3-phosphate + NADP+ <=> Glycerone phosphate + NADPH + H+ (R00844, EC 1.1.1.94). Catalysed by glycerol-3-phosphate dehydrogenase (NAD(P)+): Q786_18090.
* sn-Glycerol 3-phosphate <=> Glycerone phosphate. sn-Glycerol 3-phosphate + FAD <=> Glycerone phosphate + FADH2 (R00848, EC 1.1.5.3). Catalysed by glycerol-3-phosphate dehydrogenase: glpA (Q786_11260), glpD (Q786_17205); glycerol-3-phosphate dehydrogenase subunit B: Q786_11265; glycerol-3-phosphate dehydrogenase subunit C: glpC (Q786_11270).
* sn-Glycerol 3-phosphate <=> 1-Acyl-sn-glycerol 3-phosphate. sn-Glycerol 3-phosphate + Acyl-CoA <=> 1-Acyl-sn-glycerol 3-phosphate + CoA (R00851, EC 2.3.1.15). Catalysed by glycerol-3-phosphate O-acyltransferase: Q786_20780.
* sn-Glycerol 3-phosphate <=> 1-Acyl-sn-glycerol 3-phosphate. Acyl phosphate + sn-Glycerol 3-phosphate <=> 1-Acyl-sn-glycerol 3-phosphate + Orthophosphate (R12241, EC 2.3.1.275). Catalysed by acyl phosphate:glycerol-3-phosphate acyltransferase: Q786_15635.
* D-Ribulose 5-phosphate <=> D-Xylulose 5-phosphate (R01529, EC 5.1.3.1). Catalysed by ribulose-phosphate 3-epimerase: Q786_16995, Q786_20030.
* 2-Polyprenyl-6-methoxyphenol <=> 2-Polyprenyl-6-methoxy-1,4-benzoquinone. 2-Polyprenyl-6-methoxyphenol + Oxygen <=> 2-Polyprenyl-6-methoxy-1,4-benzoquinone + H2O (R08773, EC 1.14.13.-). Catalysed by 2-octaprenyl-6-methoxyphenol hydroxylase: Q786_14800.
* 2-Polyprenyl-6-methoxy-1,4-benzoquinone <=> 2-Polyprenyl-3-methyl-6-methoxy-1,4-benzoquinone. 2-Polyprenyl-6-methoxy-1,4-benzoquinone + S-Adenosyl-L-methionine <=> 2-Polyprenyl-3-methyl-6-methoxy-1,4-benzoquinone + S-Adenosyl-L-homocysteine (R08774). Catalysed by demethylmenaquinone methyltransferase / 2-methoxy-6-polyprenyl-1,4-benzoquinol methylase: ubiE.
* 2-Polyprenyl-3-methyl-6-methoxy-1,4-benzoquinone <=> 2-Polyprenyl-3-methyl-5-hydroxy-6-methoxy-1,4-benzoquinone. 2-Polyprenyl-3-methyl-6-methoxy-1,4-benzoquinone + Reduced acceptor + Oxygen <=> 2-Polyprenyl-3-methyl-5-hydroxy-6-methoxy-1,4-benzoquinone + Acceptor + H2O (R08775, EC 1.14.13.-). Catalysed by 3-demethoxyubiquinol 3-hydroxylase: ubiF.
* D-Fructose 6-phosphate <=> D-Fructose 1,6-bisphosphate. ATP + D-Fructose 6-phosphate <=> ADP + D-Fructose 1,6-bisphosphate (R00756, EC 2.7.1.11). Catalysed by 6-phosphofructokinase 1: Q786_19950; 6-phosphofructokinase 2: Q786_08625.
* D-Fructose 1,6-bisphosphate <=> Glycerone phosphate + D-Glyceraldehyde 3-phosphate (R01068, EC 4.1.2.13). Catalysed by fructose-bisphosphate aldolase, class II: Q786_14860; fructose-bisphosphate aldolase, class I: Q786_10620.
* D-Glyceraldehyde 3-phosphate <=> Glycerone phosphate (R01015, EC 5.3.1.1). Catalysed by triosephosphate isomerase (TIM): Q786_20035.
* D-Glyceraldehyde 3-phosphate <=> 3-Phospho-D-glyceroyl phosphate. D-Glyceraldehyde 3-phosphate + Orthophosphate + NAD+ <=> 3-Phospho-D-glyceroyl phosphate + NADH + H+ (R01061, EC 1.2.1.12). Catalysed by glyceraldehyde 3-phosphate dehydrogenase (phosphorylating): Q786_08805, Q786_09915.
* D-Glyceraldehyde 3-phosphate + D-Fructose 6-phosphate <=> D-Erythrose 4-phosphate + D-Xylulose 5-phosphate. D-Fructose 6-phosphate + D-Glyceraldehyde 3-phosphate <=> D-Erythrose 4-phosphate + D-Xylulose 5-phosphate (R01067, EC 2.2.1.1). Catalysed by transketolase: Q786_11545, Q786_11550, Q786_12225, Q786_14900.
* D-Glyceraldehyde 3-phosphate + Sedoheptulose 7-phosphate <=> D-Xylulose 5-phosphate + D-Ribose 5-phosphate. Sedoheptulose 7-phosphate + D-Glyceraldehyde 3-phosphate <=> D-Ribose 5-phosphate + D-Xylulose 5-phosphate (R01641, EC 2.2.1.1). Catalysed by transketolase: Q786_11545, Q786_11550, Q786_12225, Q786_14900.
* D-Ribose 5-phosphate <=> 5-Phospho-alpha-D-ribose 1-diphosphate. ATP + D-Ribose 5-phosphate <=> AMP + 5-Phospho-alpha-D-ribose 1-diphosphate (R01049, EC 2.7.6.1). Catalysed by ribose-phosphate pyrophosphokinase: Q786_06295.
* D-Ribose 5-phosphate <=> D-Ribulose 5-phosphate (R01056, EC 5.3.1.6). Catalysed by ribose 5-phosphate isomerase A: Q786_14835.
* D-Glyceraldehyde 3-phosphate + Sedoheptulose 7-phosphate <=> D-Erythrose 4-phosphate + D-Fructose 6-phosphate. Sedoheptulose 7-phosphate + D-Glyceraldehyde 3-phosphate <=> D-Erythrose 4-phosphate + D-Fructose 6-phosphate (R08575, EC 2.2.1.2). Catalysed by transaldolase: Q786_00030, Q786_12220.
* D-Fructose 6-phosphate <=> D-Fructose 1,6-bisphosphate. D-Fructose 1,6-bisphosphate + H2O <=> D-Fructose 6-phosphate + Orthophosphate (R00762, EC 3.1.3.11). Catalysed by fructose-1,6-bisphosphatase II: Q786_20055; fructose-1,6-bisphosphatase I: Q786_21750.
* 2-Oxoadipate <=> Glutaryl-CoA. 2-Oxoadipate + CoA + NAD+ <=> Glutaryl-CoA + CO2 + NADH + H+ (R01933, EC 1.2.1.-). Catalysed by dihydrolipoyl dehydrogenase: Q786_00780; 2-oxoglutarate dehydrogenase E2 component (dihydrolipoamide succinyltransferase): Q786_03565.
* Indole <=> L-Tryptophan. L-Serine + Indole <=> L-Tryptophan + H2O (R00674, EC 4.2.1.20). Catalysed by tryptophan synthase alpha chain: Q786_06555; tryptophan synthase beta chain: Q786_06560.
* S-Adenosyl-L-methionine <=> S-Adenosylmethioninamine. S-Adenosyl-L-methionine + H+ <=> S-Adenosylmethioninamine + CO2 (R00178, EC 4.1.1.50). Catalysed by S-adenosylmethionine decarboxylase: Q786_00875.
* Shikimate <=> 3-Dehydroshikimate. Shikimate + NAD+ <=> 3-Dehydroshikimate + NADH + H+ (R06847, EC 1.1.1.282). Catalysed by quinate/shikimate dehydrogenase: Q786_08455.
* L-Arginine <=> L-Citrulline. L-Arginine + H2O <=> L-Citrulline + Ammonia (R00552, EC 3.5.3.6). Catalysed by arginine deiminase: Q786_22005.
* L-Arginine <=> Agmatine. L-Arginine <=> Agmatine + CO2 (R00566, EC 4.1.1.19). Catalysed by arginine decarboxylase: Q786_21095; arginine decarboxylase: Q786_14960.
* Agmatine <=> Putrescine. Agmatine + H2O <=> Putrescine + Urea (R01157, EC 3.5.3.11). Catalysed by agmatinase: Q786_14910.
* Prephenate <=> 3-(4-Hydroxyphenyl)pyruvate. Prephenate + NAD+ <=> 3-(4-Hydroxyphenyl)pyruvate + CO2 + NADH + H+ (R01728, EC 1.3.1.12). Catalysed by chorismate mutase / prephenate dehydrogenase: tyrA.
* Isocitrate <=> Oxalosuccinate. Isocitrate + NADP+ <=> Oxalosuccinate + NADPH + H+ (R01899, EC 1.1.1.42). Catalysed by isocitrate dehydrogenase: Q786_09070.
* Oxalosuccinate <=> 2-Oxoglutarate. Oxalosuccinate <=> 2-Oxoglutarate + CO2 (R00268, EC 1.1.1.42). Catalysed by isocitrate dehydrogenase: Q786_09070.
* (S)-Malate <=> Fumarate. (S)-Malate <=> Fumarate + H2O (R01082, EC 4.2.1.2). Catalysed by fumarate hydratase D: Q786_08315; fumarate hydratase, class I: Q786_07910, Q786_21115; fumarate hydratase subunit alpha: Q786_03695; fumarate hydratase subunit beta: Q786_03690; fumarate hydratase, class II: fumC (Q786_07905).
* D-Glucose 1-phosphate <=> alpha-D-Glucose 6-phosphate (R00959, EC 5.4.2.2). Catalysed by phosphoglucomutase: Q786_03435.
* alpha-D-Glucose 6-phosphate <=> beta-D-Glucose 6-phosphate (R02739, EC 5.1.3.15, 5.3.1.9). Catalysed by glucose-6-phosphate 1-epimerase: Q786_08810; glucose-6-phosphate isomerase: pgi (Q786_20710).
* beta-D-Glucose 6-phosphate <=> D-Glucono-1,5-lactone 6-phosphate. beta-D-Glucose 6-phosphate + NADP+ <=> D-Glucono-1,5-lactone 6-phosphate + NADPH + H+ (R02736, EC 1.1.1.363, 1.1.1.49). Catalysed by glucose-6-phosphate 1-dehydrogenase: Q786_05770.
* D-Glucono-1,5-lactone 6-phosphate <=> 6-Phospho-D-gluconate. D-Glucono-1,5-lactone 6-phosphate + H2O <=> 6-Phospho-D-gluconate (R02035, EC 3.1.1.31). Catalysed by 6-phosphogluconolactonase: Q786_03810.
* 6-Phospho-D-gluconate <=> D-Ribulose 5-phosphate. 6-Phospho-D-gluconate + NADP+ <=> D-Ribulose 5-phosphate + CO2 + NADPH + H+ (R01528, EC 1.1.1.44). Catalysed by 6-phosphogluconate dehydrogenase: Q786_10275.
* 6-Phospho-D-gluconate <=> D-Ribulose 5-phosphate. 6-Phospho-D-gluconate + NAD+ <=> D-Ribulose 5-phosphate + CO2 + NADH + H+ (R10221, EC 1.1.1.343). Catalysed by 6-phosphogluconate dehydrogenase: Q786_10275.
* beta-D-Glucose 6-phosphate <=> D-Glucono-1,5-lactone 6-phosphate. beta-D-Glucose 6-phosphate + NAD+ <=> D-Glucono-1,5-lactone 6-phosphate + NADH + H+ (R10907, EC 1.1.1.363). Catalysed by glucose-6-phosphate 1-dehydrogenase: Q786_05770.
* alpha-D-Glucose 6-phosphate <=> beta-D-Fructose 6-phosphate (R02740, EC 5.3.1.9). Catalysed by glucose-6-phosphate isomerase: pgi.
* alpha-D-Glucose 6-phosphate <=> D-Fructose 6-phosphate (R13199, EC 5.3.1.9). Catalysed by glucose-6-phosphate isomerase: pgi.
* D-Glucose 1-phosphate <=> D-Glucose 6-phosphate (R08639, EC 5.4.2.2). Catalysed by phosphoglucomutase: Q786_03435.
* D-Glucose 6-phosphate <=> D-Glucose. ATP + D-Glucose <=> ADP + D-Glucose 6-phosphate (R00299, EC 2.7.1.2). Catalysed by glucokinase: glk (Q786_11870).
* D-Gluconic acid <=> 6-Phospho-D-gluconate. ATP + D-Gluconic acid <=> ADP + 6-Phospho-D-gluconate (R01737, EC 2.7.1.12). Catalysed by gluconokinase: gntK (Q786_17280), idnK (Q786_22095).
* D-Glucose <=> D-Glucono-1,5-lactone. D-Glucose + Ubiquinone <=> D-Glucono-1,5-lactone + Ubiquinol (R06620, EC 1.1.5.2). Catalysed by quinoprotein glucose dehydrogenase: Q786_00895.
* D-Glucose 6-phosphate <=> D-Fructose 6-phosphate (R00771, EC 5.3.1.9). Catalysed by glucose-6-phosphate isomerase: pgi.
* 1D-myo-Inositol 3-phosphate <=> myo-Inositol. 1D-myo-Inositol 3-phosphate + H2O <=> myo-Inositol + Orthophosphate (R01187, EC 3.1.3.25). Catalysed by myo-inositol-1(or 4)-monophosphatase: Q786_12605.
* myo-Inositol <=> 2,4,6/3,5-Pentahydroxycyclohexanone. myo-Inositol + NAD+ <=> 2,4,6/3,5-Pentahydroxycyclohexanone + NADH + H+ (R01183, EC 1.1.1.18). Catalysed by myo-inositol 2-dehydrogenase / D-chiro-inositol 1-dehydrogenase: Q786_21805, Q786_21840.
* Starch <=> D-Glucose 1-phosphate. Starch + Orthophosphate <=> Amylose + D-Glucose 1-phosphate (R02111, EC 2.4.1.1). Catalysed by glycogen phosphorylase: Q786_17155, Q786_17245; 4-alpha-glucanotransferase: malQ (Q786_17150).
* Starch <=> Maltose + Dextrin. Starch <=> Dextrin + Maltose (R02112, EC 3.2.1.1). Catalysed by alpha-amylase: Q786_05395, malS (Q786_17900).
* Maltodextrin <=> Maltose. Maltodextrin + H2O <=> Maltose (R11262, EC 3.2.1.1). Catalysed by alpha-amylase: Q786_05395, malS.
* alpha,alpha-Trehalose <=> D-Glucose. alpha,alpha-Trehalose + H2O <=> 2 D-Glucose (R00010, EC 3.2.1.28). Catalysed by alpha,alpha-trehalase: treA (Q786_06205), treF (Q786_17595).
* L-Homoserine <=> O-Succinyl-L-homoserine. Succinyl-CoA + L-Homoserine <=> CoA + O-Succinyl-L-homoserine (R01777, EC 2.3.1.46). Catalysed by homoserine O-succinyltransferase/O-acetyltransferase: Q786_20485.
* O-Succinyl-L-homoserine <=> Succinate + L-Cystathionine. O-Succinyl-L-homoserine + L-Cysteine <=> L-Cystathionine + Succinate (R03260, EC 2.5.1.48). Catalysed by cystathionine gamma-synthase: Q786_20130.
* Succinate <=> Succinyl-CoA. ATP + Succinate + CoA <=> ADP + Orthophosphate + Succinyl-CoA (R00405, EC 6.2.1.5). Catalysed by succinyl-CoA synthetase alpha subunit: Q786_03575; succinyl-CoA synthetase beta subunit: sucC (Q786_03570).
* Succinate <=> Fumarate. Quinone + Succinate <=> Hydroquinone + Fumarate (R02164, EC 1.3.5.1). Catalysed by succinate dehydrogenase flavoprotein subunit: sdhA (Q786_03550); succinate dehydrogenase iron-sulfur subunit: sdhB (Q786_03555); succinate dehydrogenase cytochrome b subunit: sdhC (Q786_03540); succinate dehydrogenase membrane anchor subunit: sdhD (Q786_03545); succinate dehydrogenase flavoprotein subunit: Q786_21380; succinate dehydrogenase iron-sulfur subunit: Q786_21375; succinate dehydrogenase subunit C: Q786_21370; succinate dehydrogenase subunit D: Q786_21365.
* L-Threonine <=> Glycine. L-Threonine <=> Glycine + Acetaldehyde (R00751, EC 4.1.2.48). Catalysed by threonine aldolase: Q786_04340.
* L-Threonine <=> 2-Oxobutanoate. L-Threonine <=> 2-Oxobutanoate + Ammonia (R00996, EC 4.3.1.19). Catalysed by threonine dehydratase: Q786_15825, Q786_19130.
* Fe-coproporphyrin III <=> Coproporphyrin III. Fe-coproporphyrin III + 2 H+ <=> Coproporphyrin III + Fe2+ (R11329, EC 4.99.1.9). Catalysed by protoporphyrin/coproporphyrin ferrochelatase: Q786_02410.
* Aminofructose 6-phosphate <=> Iminoerythrose 4-phosphate. Aminofructose 6-phosphate + D-Ribose 5-phosphate <=> Iminoerythrose 4-phosphate + Sedoheptulose 7-phosphate (R06590, EC 2.2.1.1). Catalysed by transketolase: Q786_11545, Q786_11550, Q786_12225, Q786_14900.
* IMP <=> 1-(5'-Phosphoribosyl)-5-formamido-4-imidazolecarboxamide. IMP + H2O <=> 1-(5'-Phosphoribosyl)-5-formamido-4-imidazolecarboxamide (R01127, EC 3.5.4.10). Catalysed by phosphoribosylaminoimidazolecarboxamide formyltransferase / IMP cyclohydrolase: purH (Q786_20455).
* IMP <=> Xanthosine 5'-phosphate. IMP + NAD+ + H2O <=> Xanthosine 5'-phosphate + NADH + H+ (R01130, EC 1.1.1.205). Catalysed by IMP dehydrogenase: Q786_12425.
* Xanthosine 5'-phosphate <=> Xanthine. Xanthosine 5'-phosphate + Diphosphate <=> Xanthine + 5-Phospho-alpha-D-ribose 1-diphosphate (R02142, EC 2.4.2.22, 2.4.2.8). Catalysed by hypoxanthine phosphoribosyltransferase: Q786_00900; xanthine phosphoribosyltransferase: Q786_01570.
* Xanthosine 5'-phosphate <=> Xanthosine. Xanthosine 5'-phosphate + H2O <=> Xanthosine + Orthophosphate (R02719, EC 3.1.3.5). Catalysed by 5'-nucleotidase: Q786_03350; 5'/3'-nucleotidase: surE (Q786_14105); 5'-nucleotidase / UDP-sugar diphosphatase: ushA (Q786_02435).
* Xanthosine <=> Xanthine. Xanthosine + Orthophosphate <=> Xanthine + alpha-D-Ribose 1-phosphate (R02297, EC 2.4.2.1). Catalysed by purine-nucleoside phosphorylase: Q786_11965; purine-nucleoside phosphorylase: deoD (Q786_22630); purine/pyrimidine-nucleoside phosphorylase: Q786_01925.
* L-Asparagine <=> L-Aspartate. ATP + L-Aspartate + Ammonia <=> AMP + Diphosphate + L-Asparagine (R00483, EC 6.3.1.1). Catalysed by aspartate--ammonia ligase: Q786_19005.
* L-Asparagine <=> L-Aspartate. L-Asparagine + H2O <=> L-Aspartate + Ammonia (R00485, EC 3.5.1.1). Catalysed by L-asparaginase: ansA (Q786_08785), ansB (Q786_15055), Q786_17570; L-asparaginase / beta-aspartyl-peptidase: Q786_04130.
* Sulfate <=> Adenylyl sulfate. ATP + Sulfate <=> Diphosphate + Adenylyl sulfate (R00529, EC 2.7.7.4). Catalysed by sulfate adenylyltransferase subunit 1: cysN (Q786_14140); sulfate adenylyltransferase subunit 2: Q786_14145.
* L-Asparagine <=> L-Aspartate. ATP + L-Aspartate + L-Glutamine + H2O <=> AMP + Diphosphate + L-Asparagine + L-Glutamate (R00578, EC 6.3.5.4). Catalysed by asparagine synthase (glutamine-hydrolysing): asnB (Q786_03345).
* N-Acetylornithine <=> L-Ornithine. N-Acetylornithine + H2O <=> Acetate + L-Ornithine (R00669, EC 3.5.1.16). Catalysed by acetylornithine deacetylase: Q786_20200.
* Ethanol <=> Acetaldehyde. Ethanol + NADP+ <=> Acetaldehyde + NADPH + H+ (R00746, EC 1.1.1.2). Catalysed by alcohol/geraniol dehydrogenase (NADP+): Q786_22100.
* Ethanol <=> Acetaldehyde. Ethanol + NAD+ <=> Acetaldehyde + NADH + H+ (R00754, EC 1.1.1.1). Catalysed by alcohol dehydrogenase: Q786_19855; S-(hydroxymethyl)glutathione dehydrogenase / alcohol dehydrogenase: Q786_07070; alcohol dehydrogenase: Q786_12165; acetaldehyde dehydrogenase / alcohol dehydrogenase: Q786_06445; alcohol dehydrogenase, propanol-preferring: adhP (Q786_07390).
* 5-Phosphoribosylamine <=> 5-Phospho-alpha-D-ribose 1-diphosphate. 5-Phosphoribosylamine + Diphosphate + L-Glutamate <=> L-Glutamine + 5-Phospho-alpha-D-ribose 1-diphosphate + H2O (R01072, EC 2.4.2.14). Catalysed by amidophosphoribosyltransferase: Q786_11660.
* L-Leucine <=> 4-Methyl-2-oxopentanoate. L-Leucine + 2-Oxoglutarate <=> 4-Methyl-2-oxopentanoate + L-Glutamate (R01090, EC 2.6.1.42). Catalysed by branched-chain amino acid aminotransferase: Q786_19120.
* alpha-D-Glucose <=> beta-D-Glucose (R01602, EC 5.1.3.3). Catalysed by aldose 1-epimerase: galM (Q786_03750), Q786_19705.
* beta-D-Glucose <=> beta-D-Glucose 6-phosphate. ATP + beta-D-Glucose <=> ADP + beta-D-Glucose 6-phosphate (R01600, EC 2.7.1.2). Catalysed by glucokinase: glk.
* Apo-[acyl-carrier protein] <=> Acyl-carrier protein. CoA + Apo-[acyl-carrier protein] <=> Adenosine 3',5'-bisphosphate + Acyl-carrier protein (R01625, EC 2.7.8.7). Catalysed by holo-[acyl-carrier protein] synthase: acpS (Q786_12755); enterobactin synthetase component D / holo-[acyl-carrier protein] synthase: Q786_02850.
* alpha-D-Glucose <=> alpha-D-Glucose 6-phosphate. ATP + alpha-D-Glucose <=> ADP + alpha-D-Glucose 6-phosphate (R01786, EC 2.7.1.2). Catalysed by glucokinase: glk.
* (S)-3-Hydroxybutanoyl-CoA <=> Acetoacetyl-CoA. (S)-3-Hydroxybutanoyl-CoA + NAD+ <=> Acetoacetyl-CoA + NADH + H+ (R01975, EC 1.1.1.35). Catalysed by 3-hydroxyacyl-CoA dehydrogenase / enoyl-CoA hydratase / 3-hydroxybutyryl-CoA epimerase: Q786_11790; 3-hydroxyacyl-CoA dehydrogenase / enoyl-CoA hydratase / 3-hydroxybutyryl-CoA epimerase / enoyl-CoA isomerase: Q786_19525.
* N-Acetylornithine <=> N-Acetyl-L-glutamate 5-semialdehyde. N-Acetylornithine + 2-Oxoglutarate <=> N-Acetyl-L-glutamate 5-semialdehyde + L-Glutamate (R02283, EC 2.6.1.11). Catalysed by acetylornithine/N-succinyldiaminopimelate aminotransferase: argD (Q786_16915).
* Prunasin <=> Mandelonitrile. Prunasin + H2O <=> Mandelonitrile + D-Glucose (R02558, EC 3.2.1.21). Catalysed by beta-glucosidase: Q786_10750.
* Prunasin <=> Amygdalin. Prunasin + D-Glucose <=> Amygdalin + H2O (R02985, EC 3.2.1.21). Catalysed by beta-glucosidase: Q786_10750.
* (S)-3-Hydroxybutanoyl-CoA <=> Crotonoyl-CoA. (S)-3-Hydroxybutanoyl-CoA <=> Crotonoyl-CoA + H2O (R03026, EC 4.2.1.17). Catalysed by 3-hydroxyacyl-CoA dehydrogenase / enoyl-CoA hydratase / 3-hydroxybutyryl-CoA epimerase: Q786_11790; 3-hydroxyacyl-CoA dehydrogenase / enoyl-CoA hydratase / 3-hydroxybutyryl-CoA epimerase / enoyl-CoA isomerase: Q786_19525.
* 5-Phosphoribosylamine <=> 5'-Phosphoribosylglycinamide. ATP + 5-Phosphoribosylamine + Glycine <=> ADP + Orthophosphate + 5'-Phosphoribosylglycinamide (R04144, EC 6.3.4.13). Catalysed by phosphoribosylamine---glycine ligase: Q786_20450.
* 5'-Phosphoribosylglycinamide <=> 5'-Phosphoribosyl-N-formylglycinamide. 10-Formyltetrahydrofolate + 5'-Phosphoribosylglycinamide <=> Tetrahydrofolate + 5'-Phosphoribosyl-N-formylglycinamide (R04325, EC 2.1.2.2). Catalysed by phosphoribosylglycinamide formyltransferase 1: purN (Q786_12370).
* 5'-Phosphoribosyl-N-formylglycinamide <=> 2-(Formamido)-N1-(5'-phosphoribosyl)acetamidine. ATP + 5'-Phosphoribosyl-N-formylglycinamide + L-Glutamine + H2O <=> ADP + Orthophosphate + 2-(Formamido)-N1-(5'-phosphoribosyl)acetamidine + L-Glutamate (R04463, EC 6.3.5.3). Catalysed by phosphoribosylformylglycinamidine synthase: Q786_12700.
* 2-(Formamido)-N1-(5'-phosphoribosyl)acetamidine <=> Aminoimidazole ribotide. ATP + 2-(Formamido)-N1-(5'-phosphoribosyl)acetamidine <=> ADP + Orthophosphate + Aminoimidazole ribotide (R04208, EC 6.3.3.1). Catalysed by phosphoribosylformylglycinamidine cyclo-ligase: Q786_12365.
* Aminoimidazole ribotide <=> 5-Carboxyamino-1-(5-phospho-D-ribosyl)imidazole. ATP + Aminoimidazole ribotide + HCO3- <=> ADP + Orthophosphate + 5-Carboxyamino-1-(5-phospho-D-ribosyl)imidazole (R07404, EC 6.3.4.18). Catalysed by 5-(carboxyamino)imidazole ribonucleotide synthase: Q786_02630.
* 5-Carboxyamino-1-(5-phospho-D-ribosyl)imidazole <=> 1-(5-Phospho-D-ribosyl)-5-amino-4-imidazolecarboxylate (R07405, EC 5.4.99.18). Catalysed by 5-(carboxyamino)imidazole ribonucleotide mutase: purE (Q786_02635).
* 1-(5-Phospho-D-ribosyl)-5-amino-4-imidazolecarboxylate <=> 1-(5'-Phosphoribosyl)-5-amino-4-(N-succinocarboxamide)-imidazole. ATP + 1-(5-Phospho-D-ribosyl)-5-amino-4-imidazolecarboxylate + L-Aspartate <=> ADP + Orthophosphate + 1-(5'-Phosphoribosyl)-5-amino-4-(N-succinocarboxamide)-imidazole (R04591, EC 6.3.2.6). Catalysed by phosphoribosylaminoimidazole-succinocarboxamide synthase: Q786_12295.
* 1-(5'-Phosphoribosyl)-5-amino-4-(N-succinocarboxamide)-imidazole <=> 1-(5'-Phosphoribosyl)-5-amino-4-imidazolecarboxamide. 1-(5'-Phosphoribosyl)-5-amino-4-(N-succinocarboxamide)-imidazole <=> Fumarate + 1-(5'-Phosphoribosyl)-5-amino-4-imidazolecarboxamide (R04559, EC 4.3.2.2). Catalysed by adenylosuccinate lyase: Q786_09100.
* 1-(5'-Phosphoribosyl)-5-amino-4-imidazolecarboxamide <=> 1-(5'-Phosphoribosyl)-5-formamido-4-imidazolecarboxamide. 10-Formyltetrahydrofolate + 1-(5'-Phosphoribosyl)-5-amino-4-imidazolecarboxamide <=> Tetrahydrofolate + 1-(5'-Phosphoribosyl)-5-formamido-4-imidazolecarboxamide (R04560, EC 2.1.2.3). Catalysed by phosphoribosylaminoimidazolecarboxamide formyltransferase / IMP cyclohydrolase: purH.
* 5'-Phosphoribosylglycinamide <=> 5'-Phosphoribosyl-N-formylglycinamide. Formate + ATP + 5'-Phosphoribosylglycinamide <=> ADP + Orthophosphate + 5'-Phosphoribosyl-N-formylglycinamide (R06974, EC 6.3.1.21). Catalysed by phosphoribosylglycinamide formyltransferase 2: Q786_05790.
* (2S,3S)-3-Hydroxy-2-methylbutanoyl-CoA <=> 2-Methylacetoacetyl-CoA. (2S,3S)-3-Hydroxy-2-methylbutanoyl-CoA + NAD+ <=> 2-Methylacetoacetyl-CoA + NADH + H+ (R04203, EC 1.1.1.35). Catalysed by 3-hydroxyacyl-CoA dehydrogenase / enoyl-CoA hydratase / 3-hydroxybutyryl-CoA epimerase: Q786_11790; 3-hydroxyacyl-CoA dehydrogenase / enoyl-CoA hydratase / 3-hydroxybutyryl-CoA epimerase / enoyl-CoA isomerase: Q786_19525.
* (2S,3S)-3-Hydroxy-2-methylbutanoyl-CoA <=> 2-Methylbut-2-enoyl-CoA. (2S,3S)-3-Hydroxy-2-methylbutanoyl-CoA <=> 2-Methylbut-2-enoyl-CoA + H2O (R04204, EC 4.2.1.17). Catalysed by 3-hydroxyacyl-CoA dehydrogenase / enoyl-CoA hydratase / 3-hydroxybutyryl-CoA epimerase: Q786_11790; 3-hydroxyacyl-CoA dehydrogenase / enoyl-CoA hydratase / 3-hydroxybutyryl-CoA epimerase / enoyl-CoA isomerase: Q786_19525.
* 2-Octaprenyl-6-methoxy-1,4-benzoquinone <=> 2-Octaprenyl-3-methyl-6-methoxy-1,4-benzoquinone. 2-Octaprenyl-6-methoxy-1,4-benzoquinone + S-Adenosyl-L-methionine <=> 2-Octaprenyl-3-methyl-6-methoxy-1,4-benzoquinone + S-Adenosyl-L-homocysteine (R04990). Catalysed by demethylmenaquinone methyltransferase / 2-methoxy-6-polyprenyl-1,4-benzoquinol methylase: ubiE.
* 2-Octaprenyl-3-methyl-5-hydroxy-6-methoxy-1,4-benzoquinone <=> Ubiquinone-8. 2-Octaprenyl-3-methyl-5-hydroxy-6-methoxy-1,4-benzoquinone + S-Adenosyl-L-methionine <=> Ubiquinone-8 + S-Adenosyl-L-homocysteine (R05614, EC 2.1.1.64). Catalysed by 2-polyprenyl-6-hydroxyphenyl methylase / 3-demethylubiquinone-9 3-methyltransferase: Q786_11220.
* UDP-glucose <=> D-Glucose 1-phosphate. UTP + D-Glucose 1-phosphate <=> Diphosphate + UDP-glucose (R00289, EC 2.7.7.9). Catalysed by UTP--glucose-1-phosphate uridylyltransferase: Q786_06430, Q786_10360.
* D-Fructose <=> D-Fructose 6-phosphate. ATP + D-Fructose <=> ADP + D-Fructose 6-phosphate (R00760, EC 2.7.1.4). Catalysed by fructokinase: Q786_01935.
* Sucrose <=> D-Fructose. Sucrose + H2O <=> D-Fructose + D-Glucose (R00801, EC 3.2.1.20). Catalysed by alpha-glucosidase: Q786_01975.
* UDP-glucose <=> alpha,alpha'-Trehalose 6-phosphate. UDP-glucose + alpha-D-Glucose 6-phosphate <=> UDP + alpha,alpha'-Trehalose 6-phosphate (R02737, EC 2.4.1.15). Catalysed by trehalose 6-phosphate synthase: Q786_05565.
* alpha,alpha'-Trehalose 6-phosphate <=> alpha,alpha-Trehalose. alpha,alpha'-Trehalose 6-phosphate + H2O <=> alpha,alpha-Trehalose + Orthophosphate (R02778, EC 3.1.3.12). Catalysed by trehalose 6-phosphate phosphatase: Q786_05560.
* Enzyme N6-(dihydrolipoyl)lysine + NAD+ <=> Enzyme N6-(lipoyl)lysine + NADH + H+ (R07618, EC 1.8.1.4). Catalysed by dihydrolipoyl dehydrogenase: Q786_00780.
* Sinigrin-6-phosphate + H2O <=> Allyl isothiocyanate + Sulfate + D-Glucose 6-phosphate (R13792, EC 3.2.1.86). Catalysed by 6-phospho-beta-glucosidase: Q786_14770, Q786_18500.

## Other genes on the map
* Q786_17200: thiosulfate sulfurtransferase [K02439; EC 2.8.1.1]
* Q786_09300: phosphate acyltransferase [K03621; EC 2.3.1.274]
* Q786_15945: hypothetical protein [K24843]

This pathway is Biosynthesis of secondary metabolites - Salmonella enterica subsp. enterica serovar Agona 24249.
KEGG pathway sens01110

## Modules complete in this genome
* Valine/isoleucine biosynthesis, pyruvate => valine / 2-oxobutanoate => isoleucine (M00019)
* Cysteine biosynthesis, serine => cysteine (M00021)
* Shikimate pathway, phosphoenolpyruvate + erythrose-4P => chorismate (M00022)
* Tryptophan biosynthesis, chorismate => tryptophan (M00023)
* Phenylalanine biosynthesis, chorismate => phenylpyruvate => phenylalanine (M00024)
* Riboflavin biosynthesis, plants and bacteria, GTP => riboflavin/FMN/FAD (M00125)
* C10-C20 isoprenoid biosynthesis, bacteria (M00364)
* Histidine biosynthesis, PRPP => histidine (M00026)
* Glyoxylate cycle (M00012)
* Menaquinone biosynthesis, chorismate (+ polyprenyl-PP) => menaquinol (M00116)
* Ubiquinone biosynthesis, prokaryotes, chorismate (+ polyprenyl-PP) => ubiquinol (M00117)
* Pantothenate biosynthesis, valine/L-aspartate => pantothenate (M00119)
* Threonine biosynthesis, aspartate => homoserine => threonine (M00018)
* Heme biosynthesis, plants and bacteria, glutamate => heme (M00121)
* C5 isoprenoid biosynthesis, non-mevalonate pathway (M00096)
* Trehalose biosynthesis, D-glucose-1P => trehalose (M00565)
* Leucine biosynthesis, 2-oxoisovalerate => 2-oxoisocaproate (M00432)
* Siroheme biosynthesis, glutamyl-tRNA => siroheme (M00846)
* dTDP-L-Rha biosynthesis, Glc-1P => dTDP-L-Rha (M00793)
* Ubiquinone biosynthesis, O2-independent, prokaryotes, chorismate (+ polyprenyl-PP) => ubiquinol (M00989)
